PHAs Metabolism in an organism or community that the file does not name
Subsystem of Pseudomonas_GM17_pacbio.gbk_genome_proteins_newids (pranjan77/syncom_tests), a genome-scale metabolic model of an organism or community that the file does not name. It holds 8 reactions and 3 genes.
The model file names no subsystems; reactions are grouped by the subsystem or pathway that their identifiers have in BiGG, VMH, KEGG or MetaCyc, so a group may be only a fragment of its pathway.

1. 3R  3 Hydroxyacyl CoANADP oxidoreductase, EC 1.1.1.36
   3-Oxodecanoyl-CoA + H+ + NADPH <-> (R)-Hydroxydecanoyl-CoA + NADP+  (cytosol)
   Genes: Pseudomonas_GM17_pacbio_PROKKA_02449
   MetaNetX MNXR104020

2. 3 hydroxyacyl Coa dehydratase   3R  3 hydroxydecanoyl CoA
   (R)-Hydroxydecanoyl-CoA <-> Trans-Dec-2-enoyl-CoA + H2O  (cytosol)
   Genes: Pseudomonas_GM17_pacbio_PROKKA_06007

3. R  Hydroxyacyl CoANADP oxidoreductase
   3-Oxododecanoyl-CoA + H+ + NADPH <-> (R)-3-Hydroxydodecanoyl-CoA + NADP+  (cytosol)
   Genes: Pseudomonas_GM17_pacbio_PROKKA_02449
   Rhea 45848, 45849; MetaNetX MNXR104021

4. 3 hydroxyacyl Coa dehydratase   3R  3 hydroxydodecanoyl CoA
   (R)-3-Hydroxydodecanoyl-CoA <-> Trans-Dodec-2-enoyl-CoA + H2O  (cytosol)
   Genes: Pseudomonas_GM17_pacbio_PROKKA_06007

5. 3R  3 Hydroxyacyl CoANADP oxidoreductase, EC 1.1.1.36
   3-Oxotetradecanoyl-CoA + H+ + NADPH <-> (R)-3-hydroxytetradecanoyl-coa + NADP+  (cytosol)
   Genes: Pseudomonas_GM17_pacbio_PROKKA_02449
   MetaNetX MNXR104022

6. 3 hydroxyacyl Coa dehydratase   3R  3 hydroxytetradecanoyl CoA
   (R)-3-hydroxytetradecanoyl-coa <-> H2O + Trans-Tetradec-2-enoyl-CoA  (cytosol)
   Genes: Pseudomonas_GM17_pacbio_PROKKA_06007

7. 3R  3 Hydroxyacyl CoANADP oxidoreductase, EC 1.1.1.36
   3-Oxooctanoyl-CoA + H+ + NADPH <-> (R)-Hydroxyoctanoyl-CoA + NADP+  (cytosol)
   Genes: Pseudomonas_GM17_pacbio_PROKKA_02449
   MetaNetX MNXR104024

8. 3 hydroxyacyl Coa dehydratase   3R  3 hydroxyoctanoyl CoA
   (R)-Hydroxyoctanoyl-CoA <-> H2O + Trans-Oct-2-enoyl-CoA  (cytosol)
   Genes: Pseudomonas_GM17_pacbio_PROKKA_05182 or Pseudomonas_GM17_pacbio_PROKKA_06007